De Novo Triacylglycerol Biosynthesis TG(20:4(5Z,8Z,11Z,14Z)/20:4(8Z,11Z,14Z,17Z)/24:1(15Z)) (SMP0092083, PW093104)

Organism: Rattus norvegicus
Category: Metabolic

Summary:
A triglyceride (TG, triacylglycerol, TAG, or triacylglyceride) is an ester derived from glycerol and three fatty acids. Triglycerides are the main constituents of body fat in humans and other animals, as well as vegetable fat. They are also present in the blood to enable the bidirectional transference of adipose fat and blood glucose from the liver, and are a major component of human skin oils (Wikipedia). De novo biosynthesis of triglycerides is also known as the phosphatidic acid pathway, and it is mainly associated with the liver and adipose tissue. All membrane-localized enzymes are coloured dark green in the image. First, dihydroxyacetone phosphate (or glycerone phosphate) from glycolysis is used by the cytosolic enzyme glycerol-3-phosphate dehydrogenase [NAD(+)] to synthesize sn-glycerol 3-phosphate. Second, the mitochondrial outer membrane enzyme glycerol-3-phosphate acyltransferase esterifies an acyl-group to the sn-1 position of sn-glycerol 3-phosphate to form 1-acyl-sn-glycerol 3-phosphate (lysophosphatidic acid or LPA). The next three steps are localized to the endoplasmic reticulum membrane. The enzyme 1-acyl-sn-glycerol-3-phosphate acyltransferase converts LPA into phosphatidic acid (1,2-diacyl-sn-glycerol 3-phosphate) by esterifying an acyl-group to the sn-2 position of the glycerol backbone. Next, magnesium-dependent phosphatidate phosphatase catalyzes the conversion of phosphatidic acid into diacylglycerol. Last, the enzyme diacylglycerol O-acyltransferase synthesizes triacylglycerol from diacylglycerol and a fatty acyl-CoA.

Reactions:
1. NADH + Dihydroxyacetone phosphate + Hydrogen Ion => NAD + Glycerol 3-phosphate; catalyst: Glycerol-3-phosphate dehydrogenase [NAD(+)], cytoplasmic (Gpd1l)
2. Arachidonyl-CoA + Glycerol 3-phosphate => Coenzyme A + LPA(20:4(5Z,8Z,11Z,14Z)/0:0); catalyst: Glycerol-3-phosphate acyltransferase 2, mitochondrial (Gpat2)
3. Transport: LPA(20:4(5Z,8Z,11Z,14Z)/0:0) [Mitochondrial Outer Membrane] => LPA(20:4(5Z,8Z,11Z,14Z)/0:0) [Endoplasmic Reticulum Membrane]
4. LPA(20:4(5Z,8Z,11Z,14Z)/0:0) + Eicosatetraenoyl-CoA => Coenzyme A + PA(20:4(5Z,8Z,11Z,14Z)/20:4(8Z,11Z,14Z,17Z)); catalyst: 1-acylglycerol-3-phosphate O-acyltransferase 1
5. Water + PA(20:4(5Z,8Z,11Z,14Z)/20:4(8Z,11Z,14Z,17Z)) => DG(20:4(5Z,8Z,11Z,14Z)/20:4(8Z,11Z,14Z,17Z)/0:0) + Phosphate; catalyst: Lipin 2
6. Nervonoyl-CoA + DG(20:4(5Z,8Z,11Z,14Z)/20:4(8Z,11Z,14Z,17Z)/0:0) => Coenzyme A + TG(20:4(5Z,8Z,11Z,14Z)/20:4(8Z,11Z,14Z,17Z)/24:1(15Z)); catalyst: Diacylglycerol O-acyltransferase (Dgat1)

Linked pathways:
Glycolysis via Dihydroxyacetone phosphate

Proteins:
Glycerol-3-phosphate dehydrogenase [NAD(+)] (Gpd1l, D3ZAP9); Glycerol-3-phosphate acyltransferase 2, mitochondrial (Gpat2, D3ZI76); 1-acylglycerol-3-phosphate O-acyltransferase 1; Lipin 2; Diacylglycerol O-acyltransferase 1 (Dgat1, Q9ERM3)

Metabolites:
Arachidonyl-CoA; Coenzyme A; DG(20:4(5Z,8Z,11Z,14Z)/20:4(8Z,11Z,14Z,17Z)/0:0); Dihydroxyacetone phosphate; Eicosatetraenoyl-CoA; Glycerol 3-phosphate; Hydrogen Ion; LPA(20:4(5Z,8Z,11Z,14Z)/0:0); NAD; NADH; Nervonoyl-CoA; PA(20:4(5Z,8Z,11Z,14Z)/20:4(8Z,11Z,14Z,17Z)); Phosphate; TG(20:4(5Z,8Z,11Z,14Z)/20:4(8Z,11Z,14Z,17Z)/24:1(15Z)); Water